Pathway: Folate biosynthesis - Shigella boydii Sb227 (serotype 4)
KEGG pathway sbo00790
Organism: Shigella boydii Sb227 (serotype 4) (Prokaryotes > Bacteria > Enterobacteria > Shigella)
Derived from the reference map by orthology, which does not show that the pathway is active here.
Class: Metabolism > Metabolism of cofactors and vitamins

Tetrahydrofolate biosynthesis, GTP => THF (module M00126, complete in this genome):
(1) GTP => Formamidopyrimidine nucleoside triphosphate. GTP + H2O <=> Formamidopyrimidine nucleoside triphosphate (R00428, EC 3.5.4.16). Catalysed by GTP cyclohydrolase IA: folE (SBO_2174).
(2) Formamidopyrimidine nucleoside triphosphate => 2,5-Diaminopyrimidine nucleoside triphosphate. Formamidopyrimidine nucleoside triphosphate + H2O <=> 2,5-Diaminopyrimidine nucleoside triphosphate + Formate (R05046, EC 3.5.4.16). Catalysed by GTP cyclohydrolase IA: folE.
(3) 2,5-Diaminopyrimidine nucleoside triphosphate <=> 2,5-Diamino-6-(5'-triphosphoryl-3',4'-trihydroxy-2'-oxopentyl)-amino-4-oxopyrimidine (R05048, EC 3.5.4.16). Catalysed by GTP cyclohydrolase IA: folE.
(4) 2,5-Diamino-6-(5'-triphosphoryl-3',4'-trihydroxy-2'-oxopentyl)-amino-4-oxopyrimidine => 7,8-Dihydroneopterin 3'-triphosphate. 7,8-Dihydroneopterin 3'-triphosphate + H2O <=> 2,5-Diamino-6-(5'-triphosphoryl-3',4'-trihydroxy-2'-oxopentyl)-amino-4-oxopyrimidine (R04639, EC 3.5.4.16). Catalysed by GTP cyclohydrolase IA: folE.
(5) 7,8-Dihydroneopterin 3'-triphosphate => Dihydroneopterin phosphate. 7,8-Dihydroneopterin 3'-triphosphate + H2O <=> Dihydroneopterin phosphate + Diphosphate (R04638, EC 3.6.1.67). Catalysed by dihydroneopterin triphosphate diphosphatase: ntpA (SBO_1188).
(6) Dihydroneopterin phosphate => 7,8-Dihydroneopterin. Reaction R04621. No gene is listed for this step.
- Alternative to steps 5-6: 7,8-Dihydroneopterin 3'-triphosphate => 7,8-Dihydroneopterin. 7,8-Dihydroneopterin 3'-triphosphate + 3 H2O <=> 7,8-Dihydroneopterin + 3 Orthophosphate (R04620, EC 3.1.3.1). Catalysed by alkaline phosphatase: phoA (SBO_0278).
(7) 7,8-Dihydroneopterin => 6-(Hydroxymethyl)-7,8-dihydropterin. 7,8-Dihydroneopterin <=> Glycolaldehyde + 6-(Hydroxymethyl)-7,8-dihydropterin (R03504, EC 4.1.2.25). Catalysed by 7,8-dihydroneopterin aldolase/epimerase/oxygenase: ygiG (SBO_2914).
(8) 6-(Hydroxymethyl)-7,8-dihydropterin => 6-Hydroxymethyl-7,8-dihydropterin diphosphate. ATP + 6-(Hydroxymethyl)-7,8-dihydropterin <=> AMP + 6-Hydroxymethyl-7,8-dihydropterin diphosphate (R03503, EC 2.7.6.3). Catalysed by 2-amino-4-hydroxy-6-hydroxymethyldihydropteridine diphosphokinase: folK (SBO_0131).
(9) From the product of step 7: 6-(Hydroxymethyl)-7,8-dihydropterin => Dihydropteroate. 6-(Hydroxymethyl)-7,8-dihydropterin + 4-Aminobenzoate <=> Dihydropteroate + H2O (R03066, EC 2.5.1.15). Catalysed by dihydropteroate synthase: folP (SBO_3205).
(10) From the product of step 8: 6-Hydroxymethyl-7,8-dihydropterin diphosphate => Dihydropteroate. 6-Hydroxymethyl-7,8-dihydropterin diphosphate + 4-Aminobenzoate <=> Diphosphate + Dihydropteroate (R03067, EC 2.5.1.15). Catalysed by dihydropteroate synthase: folP.
(11) Dihydropteroate => Dihydrofolate. ATP + Dihydropteroate + L-Glutamate <=> ADP + Orthophosphate + Dihydrofolate (R02237, EC 6.3.2.12, 6.3.2.17). Catalysed by dihydrofolate synthase / folylpolyglutamate synthase: folC (SBO_2352).
(12) Dihydrofolate <=> Tetrahydrofolate. Tetrahydrofolate + NAD+ <=> Dihydrofolate + NADH + H+ (R00936, EC 1.5.1.3). Catalysed by dihydrofolate reductase: folA (SBO_0037); dihydromonapterin reductase / dihydrofolate reductase: ydgB (SBO_1530). Alternatively: Tetrahydrofolate + NADP+ <=> Dihydrofolate + NADPH + H+ (R00939, EC 1.5.1.3). Catalysed by dihydrofolate reductase: folA; dihydromonapterin reductase / dihydrofolate reductase: ydgB.

PreQ1 biosynthesis, GTP => 7-Aminomethyl-7-deazaguanine (module M00988, complete in this genome):
(1) GTP => Formamidopyrimidine nucleoside triphosphate. Reaction R00428 (folE), as in step 1 of module M00126.
(2) Formamidopyrimidine nucleoside triphosphate => 2,5-Diaminopyrimidine nucleoside triphosphate. Reaction R05046 (folE), as in step 2 of module M00126.
(3) 2,5-Diaminopyrimidine nucleoside triphosphate => 2,5-Diamino-6-(5'-triphosphoryl-3',4'-trihydroxy-2'-oxopentyl)-amino-4-oxopyrimidine. Reaction R05048 (folE), as in step 3 of module M00126.
(4) 2,5-Diamino-6-(5'-triphosphoryl-3',4'-trihydroxy-2'-oxopentyl)-amino-4-oxopyrimidine => 7,8-Dihydroneopterin 3'-triphosphate. Reaction R04639 (folE), as in step 4 of module M00126.
(5) 7,8-Dihydroneopterin 3'-triphosphate => 6-Carboxy-5,6,7,8-tetrahydropterin. 7,8-Dihydroneopterin 3'-triphosphate + H2O <=> 6-Carboxy-5,6,7,8-tetrahydropterin + Acetaldehyde + Triphosphate (R09959, EC 4.1.2.50). Catalysed by 6-pyruvoyltetrahydropterin/6-carboxytetrahydropterin synthase: ygcM (SBO_2649).
(6) 6-Carboxy-5,6,7,8-tetrahydropterin => 7-Carboxy-7-carbaguanine. 6-Carboxy-5,6,7,8-tetrahydropterin <=> 7-Carboxy-7-carbaguanine + Ammonia (R10002, EC 4.3.99.3). Catalysed by 7-carboxy-7-deazaguanine synthase: ygcF (SBO_2656).
(7) 7-Carboxy-7-carbaguanine => 7-Cyano-7-carbaguanine. 2 ATP + Ammonia + 7-Carboxy-7-carbaguanine <=> 2 AMP + 2 Diphosphate + 7-Cyano-7-carbaguanine (R09978, EC 6.3.4.20). Catalysed by 7-cyano-7-deazaguanine synthase: ybaX (SBO_0338).
(8) 7-Cyano-7-carbaguanine => 7-Aminomethyl-7-carbaguanine. 7-Aminomethyl-7-carbaguanine + 2 NADP+ <=> 7-Cyano-7-carbaguanine + 2 NADPH + 2 H+ (R07605, EC 1.7.1.13). Catalysed by 7-cyano-7-deazaguanine reductase: yqcD (SBO_2675).

Molybdenum cofactor biosynthesis, GTP => molybdenum cofactor (module M00880, complete in this genome):
(1) GTP => (8S)-3',8-Cyclo-7,8-dihydroguanosine 5'-triphosphate. GTP + S-Adenosyl-L-methionine + Reduced acceptor <=> (8S)-3',8-Cyclo-7,8-dihydroguanosine 5'-triphosphate + 5'-Deoxyadenosine + L-Methionine + Acceptor (R09394, EC 4.1.99.22). Catalysed by GTP 3',8-cyclase: moaA (SBO_0668).
(2) (8S)-3',8-Cyclo-7,8-dihydroguanosine 5'-triphosphate => Precursor Z. (8S)-3',8-Cyclo-7,8-dihydroguanosine 5'-triphosphate + H2O <=> Precursor Z + Diphosphate (R11372, EC 4.6.1.17). Catalysed by cyclic pyranopterin monophosphate synthase: moaC (SBO_0670).
(3) Precursor Z => Molybdopterin. Precursor Z + 2 Thiocarboxy-[sulfur-carrier protein] <=> Molybdopterin + 2 Sulfur-carrier protein (R09395, EC 2.8.1.12). Catalysed by molybdopterin synthase catalytic subunit: moaE (SBO_0672).
(4) Molybdopterin => Adenylated molybdopterin. ATP + Molybdopterin <=> Diphosphate + Adenylated molybdopterin (R09726, EC 2.7.7.75). Catalysed by molybdopterin adenylyltransferase: moaB (SBO_0669); molybdopterin adenylyltransferase: mog (SBO_0010).
(5) Adenylated molybdopterin => Molybdoenzyme molybdenum cofactor. Adenylated molybdopterin + Molybdate <=> Molybdoenzyme molybdenum cofactor + AMP + H2O (R09735, EC 2.10.1.1). Catalysed by molybdopterin molybdotransferase: moeA (SBO_0717).

Further reactions:
- GTP => 2,5-Diamino-6-(5-phospho-D-ribosylamino)pyrimidin-4(3H)-one. GTP + 4 H2O <=> Formate + 2,5-Diamino-6-(5-phospho-D-ribosylamino)pyrimidin-4(3H)-one + 2 Orthophosphate (R00425, EC 3.5.4.25). Catalysed by GTP cyclohydrolase II: ribA (SBO_1787).
- 7,8-Dihydroneopterin 3'-triphosphate => 6-Pyruvoyltetrahydropterin. 7,8-Dihydroneopterin 3'-triphosphate <=> 6-Pyruvoyltetrahydropterin + Triphosphate (R04286, EC 4.2.3.12). Catalysed by 6-pyruvoyltetrahydropterin/6-carboxytetrahydropterin synthase: ygcM.
- 7,8-Dihydroneopterin 3'-triphosphate <=> 7,8-Dihydromonapterin 3'-triphosphate (R11082, EC 5.1.99.7). Catalysed by D-erythro-7,8-dihydroneopterin triphosphate epimerase: folX (SBO_2338).
- 7,8-Dihydroneopterin => 7,8-Dihydroxanthopterin. 7,8-Dihydroneopterin + Oxygen <=> 7,8-Dihydroxanthopterin + Formate + Glycolaldehyde (R11037, EC 1.13.11.81). Catalysed by 7,8-dihydroneopterin aldolase/epimerase/oxygenase: ygiG.
- 7,8-Dihydroneopterin <=> 7,8-Dihydromonapterin (R11073, EC 5.1.99.8). Catalysed by 7,8-dihydroneopterin aldolase/epimerase/oxygenase: ygiG.
- 7,8-Dihydromonapterin => 5,6,7,8-Tetrahydromonapterin. 5,6,7,8-Tetrahydromonapterin + NADP+ <=> 7,8-Dihydromonapterin + NADPH + H+ (R11019, EC 1.5.1.50). Catalysed by dihydromonapterin reductase / dihydrofolate reductase: ydgB.
- Dihydrofolate <=> Folate. Dihydrofolate + NAD+ <=> Folate + NADH + H+ (R02235, EC 1.5.1.3). Catalysed by dihydrofolate reductase: folA.
- Folate => Tetrahydrofolate. Tetrahydrofolate + 2 NAD+ <=> Folate + 2 NADH + 2 H+ (R00937, EC 1.5.1.3). Catalysed by dihydrofolate reductase: folA.
- Tetrahydrofolate <=> THF-L-glutamate. ATP + Tetrahydrofolate + L-Glutamate <=> ADP + Orthophosphate + THF-L-glutamate (R00942, EC 6.3.2.17). Catalysed by dihydrofolate synthase / folylpolyglutamate synthase: folC.
- Folate => Tetrahydrofolate. Tetrahydrofolate + 2 NADP+ <=> Folate + 2 NADPH + 2 H+ (R00940, EC 1.5.1.3). Catalysed by dihydrofolate reductase: folA.
- Dihydrofolate <=> Folate. Dihydrofolate + NADP+ <=> Folate + NADPH + H+ (R02236, EC 1.5.1.3). Catalysed by dihydrofolate reductase: folA.
- 7,8-Dihydrobiopterin => Tetrahydrobiopterin. Tetrahydrobiopterin + NADP+ <=> 7,8-Dihydrobiopterin + NADPH + H+ (R11765, EC 1.5.1.3). Catalysed by dihydrofolate reductase: folA.
- Molybdoenzyme molybdenum cofactor => Guanylyl molybdenum cofactor. Molybdoenzyme molybdenum cofactor + GTP <=> Guanylyl molybdenum cofactor + Diphosphate (R11581, EC 2.7.7.77). Catalysed by molybdenum cofactor guanylyltransferase: mobA (SBO_3869).
- Molybdoenzyme molybdenum cofactor => Cytidylyl molybdenum cofactor. Molybdoenzyme molybdenum cofactor + CTP <=> Cytidylyl molybdenum cofactor + Diphosphate (R11582, EC 2.7.7.76). Catalysed by molybdenum cofactor cytidylyltransferase: ygfJ (SBO_3107).
- Chorismate => 4-Amino-4-deoxychorismate. Chorismate + L-Glutamine <=> 4-Amino-4-deoxychorismate + L-Glutamate (R01716, EC 2.6.1.85). Catalysed by para-aminobenzoate synthetase component II: pabA (SBO_3342); para-aminobenzoate synthetase component I: pabB (SBO_1272).
- 4-Amino-4-deoxychorismate => 4-Aminobenzoate. 4-Amino-4-deoxychorismate <=> 4-Aminobenzoate + Pyruvate (R05553, EC 4.1.3.38). Catalysed by 4-amino-4-deoxychorismate lyase: pabC (SBO_1967).
- THF-polyglutamate <=> THF-polyglutamate. ATP + THF-polyglutamate(n) + L-Glutamate <=> ADP + Orthophosphate + THF-polyglutamate(n+1) (R04241, EC 6.3.2.17). Catalysed by dihydrofolate synthase / folylpolyglutamate synthase: folC.

Modules complete in this genome:
- Tetrahydrofolate biosynthesis, GTP => THF (M00126)
- Molybdenum cofactor biosynthesis, GTP => molybdenum cofactor (M00880)
- PreQ1 biosynthesis, GTP => 7-Aminomethyl-7-deazaguanine (M00988)
